ME_matrix_GlcAer_WT (opencobra/cobratoolbox): Reactions with no subsystem (part 31 of 494)
Organism: an organism or community that the file does not name
61636 reactions.

- 1764 H2O + rib_70_elo1_b0113_7_cplx -> 1764 EF-G.GDP + 1764 EF-Tu.GDP + 77 ala1_tRNA + 77 ala2_tRNA + 182 arg1_tRNA + 7 argU_tRNA + 7 argW_tRNA + 28 asn1_tRNA + 70 asp1_tRNA + 7 cysT_tRNA + 7 fmet_tRNA + 77 gln1_tRNA + 35 gln2_tRNA + 217 glu1_tRNA + 63 gly1_tRNA + 3528 H+ + 63 hisR_tRNA + 70 ile1_tRNA + 14 ile2_tRNA + 105 leu1_tRNA + 56 leu2_tRNA + 91 leuU_tRNA + 14 leuW_tRNA + 56 lys1_tRNA + 28 met1_tRNA + 8855 mg2 + 49 phe1_tRNA + 3528 Phosphate + 42 pro1_tRNA + 7 pro2_tRNA + 7 proL_tRNA + 14 proM_tRNA + rib_70_elo2_b0113_7_cplx + 28 ser1_tRNA + 14 ser2_tRNA + 14 ser3_tRNA + 14 serT_tRNA + 70 serV_tRNA + 21 thr1_tRNA + 14 thr2_tRNA + 7 thrU_tRNA + 7 trpT_tRNA + 42 tyr1_tRNA + 35 val1_tRNA + 28 val2_tRNA + 7 val3_tRNA. tl_elo_b0113_7_rib2, no gene assigned.
- 886 EF-G.GTP + 67 EF-Tu.GTP.ala1-tRNA + 5 EF-Tu.GTP.ala2-tRNA + 49 EF-Tu.GTP.arg1-tRNA + 38 EF-Tu.GTP.asn1-tRNA + 52 EF-Tu.GTP.asp1-tRNA + 6 EF-Tu.GTP.cysT-tRNA + 35 EF-Tu.GTP.gln1-tRNA + 6 EF-Tu.GTP.gln2-tRNA + 71 EF-Tu.GTP.glu1-tRNA + 78 EF-Tu.GTP.gly1-tRNA + EF-Tu.GTP.glyU-tRNA + 23 EF-Tu.GTP.hisR-tRNA + 57 EF-Tu.GTP.ile1-tRNA + 59 EF-Tu.GTP.leu1-tRNA + EF-Tu.GTP.leu2-tRNA + 10 EF-Tu.GTP.leuU-tRNA + 48 EF-Tu.GTP.lys1-tRNA + 21 EF-Tu.GTP.met1-tRNA + 34 EF-Tu.GTP.phe1-tRNA + 32 EF-Tu.GTP.pro1-tRNA + EF-Tu.GTP.pro2-tRNA + EF-Tu.GTP.proL-tRNA + 2 EF-Tu.GTP.proM-tRNA + 10 EF-Tu.GTP.ser1-tRNA + 13 EF-Tu.GTP.ser2-tRNA + 6 EF-Tu.GTP.ser3-tRNA + 2 EF-Tu.GTP.serT-tRNA + 12 EF-Tu.GTP.serV-tRNA + 26 EF-Tu.GTP.thr1-tRNA + 12 EF-Tu.GTP.thr2-tRNA + 2 EF-Tu.GTP.thr3-tRNA + 2 EF-Tu.GTP.thrU-tRNA + 11 EF-Tu.GTP.trpT-tRNA + 42 EF-Tu.GTP.tyr1-tRNA + 23 EF-Tu.GTP.val1-tRNA + 7 EF-Tu.GTP.val2-tRNA + 21 EF-Tu.GTP.val3-tRNA + 4430 mg2 + rib_ini_b0114_1 -> rib_70_elo1_b0114_1_cplx. tl_elo_b0114_1_rib1, no gene assigned.
- 885 H2O + rib_70_elo1_b0114_1_cplx -> 885 EF-G.GDP + 885 EF-Tu.GDP + 66 ala1_tRNA + 5 ala2_tRNA + 49 arg1_tRNA + 38 asn1_tRNA + 52 asp1_tRNA + 6 cysT_tRNA + fmet_tRNA + 35 gln1_tRNA + 6 gln2_tRNA + 71 glu1_tRNA + 78 gly1_tRNA + glyU_tRNA + 1770 H+ + 23 hisR_tRNA + 57 ile1_tRNA + 59 leu1_tRNA + leu2_tRNA + 10 leuU_tRNA + 48 lys1_tRNA + 21 met1_tRNA + 4430 mg2 + 34 phe1_tRNA + 1770 Phosphate + 32 pro1_tRNA + pro2_tRNA + proL_tRNA + 2 proM_tRNA + rib_70_elo2_b0114_1_cplx + 10 ser1_tRNA + 13 ser2_tRNA + 6 ser3_tRNA + 2 serT_tRNA + 12 serV_tRNA + 26 thr1_tRNA + 12 thr2_tRNA + 2 thr3_tRNA + 2 thrU_tRNA + 11 trpT_tRNA + 42 tyr1_tRNA + 23 val1_tRNA + 7 val2_tRNA + 21 val3_tRNA. tl_elo_b0114_1_rib2, no gene assigned.
- 23036 EF-G.GTP + 1742 EF-Tu.GTP.ala1-tRNA + 130 EF-Tu.GTP.ala2-tRNA + 1274 EF-Tu.GTP.arg1-tRNA + 988 EF-Tu.GTP.asn1-tRNA + 1352 EF-Tu.GTP.asp1-tRNA + 156 EF-Tu.GTP.cysT-tRNA + 910 EF-Tu.GTP.gln1-tRNA + 156 EF-Tu.GTP.gln2-tRNA + 1846 EF-Tu.GTP.glu1-tRNA + 2028 EF-Tu.GTP.gly1-tRNA + 26 EF-Tu.GTP.glyU-tRNA + 598 EF-Tu.GTP.hisR-tRNA + 1482 EF-Tu.GTP.ile1-tRNA + 1534 EF-Tu.GTP.leu1-tRNA + 26 EF-Tu.GTP.leu2-tRNA + 260 EF-Tu.GTP.leuU-tRNA + 1248 EF-Tu.GTP.lys1-tRNA + 546 EF-Tu.GTP.met1-tRNA + 884 EF-Tu.GTP.phe1-tRNA + 832 EF-Tu.GTP.pro1-tRNA + 26 EF-Tu.GTP.pro2-tRNA + 26 EF-Tu.GTP.proL-tRNA + 52 EF-Tu.GTP.proM-tRNA + 260 EF-Tu.GTP.ser1-tRNA + 338 EF-Tu.GTP.ser2-tRNA + 156 EF-Tu.GTP.ser3-tRNA + 52 EF-Tu.GTP.serT-tRNA + 312 EF-Tu.GTP.serV-tRNA + 676 EF-Tu.GTP.thr1-tRNA + 312 EF-Tu.GTP.thr2-tRNA + 52 EF-Tu.GTP.thr3-tRNA + 52 EF-Tu.GTP.thrU-tRNA + 286 EF-Tu.GTP.trpT-tRNA + 1092 EF-Tu.GTP.tyr1-tRNA + 598 EF-Tu.GTP.val1-tRNA + 182 EF-Tu.GTP.val2-tRNA + 546 EF-Tu.GTP.val3-tRNA + 115180 mg2 + rib_ini_b0114_26 -> rib_70_elo1_b0114_26_cplx. tl_elo_b0114_26_rib1, no gene assigned.
- 23010 H2O + rib_70_elo1_b0114_26_cplx -> 23010 EF-G.GDP + 23010 EF-Tu.GDP + 1716 ala1_tRNA + 130 ala2_tRNA + 1274 arg1_tRNA + 988 asn1_tRNA + 1352 asp1_tRNA + 156 cysT_tRNA + 26 fmet_tRNA + 910 gln1_tRNA + 156 gln2_tRNA + 1846 glu1_tRNA + 2028 gly1_tRNA + 26 glyU_tRNA + 46020 H+ + 598 hisR_tRNA + 1482 ile1_tRNA + 1534 leu1_tRNA + 26 leu2_tRNA + 260 leuU_tRNA + 1248 lys1_tRNA + 546 met1_tRNA + 115180 mg2 + 884 phe1_tRNA + 46020 Phosphate + 832 pro1_tRNA + 26 pro2_tRNA + 26 proL_tRNA + 52 proM_tRNA + rib_70_elo2_b0114_26_cplx + 260 ser1_tRNA + 338 ser2_tRNA + 156 ser3_tRNA + 52 serT_tRNA + 312 serV_tRNA + 676 thr1_tRNA + 312 thr2_tRNA + 52 thr3_tRNA + 52 thrU_tRNA + 286 trpT_tRNA + 1092 tyr1_tRNA + 598 val1_tRNA + 182 val2_tRNA + 546 val3_tRNA. tl_elo_b0114_26_rib2, no gene assigned.
- 46072 EF-G.GTP + 3484 EF-Tu.GTP.ala1-tRNA + 260 EF-Tu.GTP.ala2-tRNA + 2548 EF-Tu.GTP.arg1-tRNA + 1976 EF-Tu.GTP.asn1-tRNA + 2704 EF-Tu.GTP.asp1-tRNA + 312 EF-Tu.GTP.cysT-tRNA + 1820 EF-Tu.GTP.gln1-tRNA + 312 EF-Tu.GTP.gln2-tRNA + 3692 EF-Tu.GTP.glu1-tRNA + 4056 EF-Tu.GTP.gly1-tRNA + 52 EF-Tu.GTP.glyU-tRNA + 1196 EF-Tu.GTP.hisR-tRNA + 2964 EF-Tu.GTP.ile1-tRNA + 3068 EF-Tu.GTP.leu1-tRNA + 52 EF-Tu.GTP.leu2-tRNA + 520 EF-Tu.GTP.leuU-tRNA + 2496 EF-Tu.GTP.lys1-tRNA + 1092 EF-Tu.GTP.met1-tRNA + 1768 EF-Tu.GTP.phe1-tRNA + 1664 EF-Tu.GTP.pro1-tRNA + 52 EF-Tu.GTP.pro2-tRNA + 52 EF-Tu.GTP.proL-tRNA + 104 EF-Tu.GTP.proM-tRNA + 520 EF-Tu.GTP.ser1-tRNA + 676 EF-Tu.GTP.ser2-tRNA + 312 EF-Tu.GTP.ser3-tRNA + 104 EF-Tu.GTP.serT-tRNA + 624 EF-Tu.GTP.serV-tRNA + 1352 EF-Tu.GTP.thr1-tRNA + 624 EF-Tu.GTP.thr2-tRNA + 104 EF-Tu.GTP.thr3-tRNA + 104 EF-Tu.GTP.thrU-tRNA + 572 EF-Tu.GTP.trpT-tRNA + 2184 EF-Tu.GTP.tyr1-tRNA + 1196 EF-Tu.GTP.val1-tRNA + 364 EF-Tu.GTP.val2-tRNA + 1092 EF-Tu.GTP.val3-tRNA + 230360 mg2 + rib_ini_b0114_52 -> rib_70_elo1_b0114_52_cplx. tl_elo_b0114_52_rib1, no gene assigned.
- 46020 H2O + rib_70_elo1_b0114_52_cplx -> 46020 EF-G.GDP + 46020 EF-Tu.GDP + 3432 ala1_tRNA + 260 ala2_tRNA + 2548 arg1_tRNA + 1976 asn1_tRNA + 2704 asp1_tRNA + 312 cysT_tRNA + 52 fmet_tRNA + 1820 gln1_tRNA + 312 gln2_tRNA + 3692 glu1_tRNA + 4056 gly1_tRNA + 52 glyU_tRNA + 92040 H+ + 1196 hisR_tRNA + 2964 ile1_tRNA + 3068 leu1_tRNA + 52 leu2_tRNA + 520 leuU_tRNA + 2496 lys1_tRNA + 1092 met1_tRNA + 230360 mg2 + 1768 phe1_tRNA + 92040 Phosphate + 1664 pro1_tRNA + 52 pro2_tRNA + 52 proL_tRNA + 104 proM_tRNA + rib_70_elo2_b0114_52_cplx + 520 ser1_tRNA + 676 ser2_tRNA + 312 ser3_tRNA + 104 serT_tRNA + 624 serV_tRNA + 1352 thr1_tRNA + 624 thr2_tRNA + 104 thr3_tRNA + 104 thrU_tRNA + 572 trpT_tRNA + 2184 tyr1_tRNA + 1196 val1_tRNA + 364 val2_tRNA + 1092 val3_tRNA. tl_elo_b0114_52_rib2, no gene assigned.
- 11322 EF-G.GTP + 1566 EF-Tu.GTP.ala1-tRNA + 162 EF-Tu.GTP.ala2-tRNA + 360 EF-Tu.GTP.arg1-tRNA + 306 EF-Tu.GTP.asn1-tRNA + 594 EF-Tu.GTP.asp1-tRNA + 18 EF-Tu.GTP.cysT-tRNA + 270 EF-Tu.GTP.gln1-tRNA + 1044 EF-Tu.GTP.glu1-tRNA + 900 EF-Tu.GTP.gly1-tRNA + 18 EF-Tu.GTP.glyU-tRNA + 90 EF-Tu.GTP.hisR-tRNA + 810 EF-Tu.GTP.ile1-tRNA + 504 EF-Tu.GTP.leu1-tRNA + 18 EF-Tu.GTP.leu2-tRNA + 72 EF-Tu.GTP.leuU-tRNA + 954 EF-Tu.GTP.lys1-tRNA + 288 EF-Tu.GTP.met1-tRNA + 342 EF-Tu.GTP.phe1-tRNA + 504 EF-Tu.GTP.pro1-tRNA + 108 EF-Tu.GTP.pro2-tRNA + 54 EF-Tu.GTP.proM-tRNA + 90 EF-Tu.GTP.ser1-tRNA + 216 EF-Tu.GTP.ser2-tRNA + 108 EF-Tu.GTP.ser3-tRNA + 18 EF-Tu.GTP.serT-tRNA + 90 EF-Tu.GTP.serV-tRNA + 306 EF-Tu.GTP.thr1-tRNA + 162 EF-Tu.GTP.thr2-tRNA + 18 EF-Tu.GTP.thr3-tRNA + 54 EF-Tu.GTP.trpT-tRNA + 54 EF-Tu.GTP.tyr1-tRNA + 594 EF-Tu.GTP.val1-tRNA + 144 EF-Tu.GTP.val2-tRNA + 486 EF-Tu.GTP.val3-tRNA + 56610 mg2 + rib_ini_b0115_18 -> rib_70_elo1_b0115_18_cplx. tl_elo_b0115_18_rib1, no gene assigned.
- 11304 H2O + rib_70_elo1_b0115_18_cplx -> 11304 EF-G.GDP + 11304 EF-Tu.GDP + 1566 ala1_tRNA + 162 ala2_tRNA + 360 arg1_tRNA + 306 asn1_tRNA + 594 asp1_tRNA + 18 cysT_tRNA + 18 fmet_tRNA + 270 gln1_tRNA + 1044 glu1_tRNA + 900 gly1_tRNA + 18 glyU_tRNA + 22608 H+ + 90 hisR_tRNA + 810 ile1_tRNA + 504 leu1_tRNA + 18 leu2_tRNA + 72 leuU_tRNA + 954 lys1_tRNA + 270 met1_tRNA + 56610 mg2 + 342 phe1_tRNA + 22608 Phosphate + 504 pro1_tRNA + 108 pro2_tRNA + 54 proM_tRNA + rib_70_elo2_b0115_18_cplx + 90 ser1_tRNA + 216 ser2_tRNA + 108 ser3_tRNA + 18 serT_tRNA + 90 serV_tRNA + 306 thr1_tRNA + 162 thr2_tRNA + 18 thr3_tRNA + 54 trpT_tRNA + 54 tyr1_tRNA + 594 val1_tRNA + 144 val2_tRNA + 486 val3_tRNA. tl_elo_b0115_18_rib2, no gene assigned.
- 629 EF-G.GTP + 87 EF-Tu.GTP.ala1-tRNA + 9 EF-Tu.GTP.ala2-tRNA + 20 EF-Tu.GTP.arg1-tRNA + 17 EF-Tu.GTP.asn1-tRNA + 33 EF-Tu.GTP.asp1-tRNA + EF-Tu.GTP.cysT-tRNA + 15 EF-Tu.GTP.gln1-tRNA + 58 EF-Tu.GTP.glu1-tRNA + 50 EF-Tu.GTP.gly1-tRNA + EF-Tu.GTP.glyU-tRNA + 5 EF-Tu.GTP.hisR-tRNA + 45 EF-Tu.GTP.ile1-tRNA + 28 EF-Tu.GTP.leu1-tRNA + EF-Tu.GTP.leu2-tRNA + 4 EF-Tu.GTP.leuU-tRNA + 53 EF-Tu.GTP.lys1-tRNA + 16 EF-Tu.GTP.met1-tRNA + 19 EF-Tu.GTP.phe1-tRNA + 28 EF-Tu.GTP.pro1-tRNA + 6 EF-Tu.GTP.pro2-tRNA + 3 EF-Tu.GTP.proM-tRNA + 5 EF-Tu.GTP.ser1-tRNA + 12 EF-Tu.GTP.ser2-tRNA + 6 EF-Tu.GTP.ser3-tRNA + EF-Tu.GTP.serT-tRNA + 5 EF-Tu.GTP.serV-tRNA + 17 EF-Tu.GTP.thr1-tRNA + 9 EF-Tu.GTP.thr2-tRNA + EF-Tu.GTP.thr3-tRNA + 3 EF-Tu.GTP.trpT-tRNA + 3 EF-Tu.GTP.tyr1-tRNA + 33 EF-Tu.GTP.val1-tRNA + 8 EF-Tu.GTP.val2-tRNA + 27 EF-Tu.GTP.val3-tRNA + 3145 mg2 + rib_ini_b0115_1 -> rib_70_elo1_b0115_1_cplx. tl_elo_b0115_1_rib1, no gene assigned.
- 628 H2O + rib_70_elo1_b0115_1_cplx -> 628 EF-G.GDP + 628 EF-Tu.GDP + 87 ala1_tRNA + 9 ala2_tRNA + 20 arg1_tRNA + 17 asn1_tRNA + 33 asp1_tRNA + cysT_tRNA + fmet_tRNA + 15 gln1_tRNA + 58 glu1_tRNA + 50 gly1_tRNA + glyU_tRNA + 1256 H+ + 5 hisR_tRNA + 45 ile1_tRNA + 28 leu1_tRNA + leu2_tRNA + 4 leuU_tRNA + 53 lys1_tRNA + 15 met1_tRNA + 3145 mg2 + 19 phe1_tRNA + 1256 Phosphate + 28 pro1_tRNA + 6 pro2_tRNA + 3 proM_tRNA + rib_70_elo2_b0115_1_cplx + 5 ser1_tRNA + 12 ser2_tRNA + 6 ser3_tRNA + serT_tRNA + 5 serV_tRNA + 17 thr1_tRNA + 9 thr2_tRNA + thr3_tRNA + 3 trpT_tRNA + 3 tyr1_tRNA + 33 val1_tRNA + 8 val2_tRNA + 27 val3_tRNA. tl_elo_b0115_1_rib2, no gene assigned.
- 23273 EF-G.GTP + 3219 EF-Tu.GTP.ala1-tRNA + 333 EF-Tu.GTP.ala2-tRNA + 740 EF-Tu.GTP.arg1-tRNA + 629 EF-Tu.GTP.asn1-tRNA + 1221 EF-Tu.GTP.asp1-tRNA + 37 EF-Tu.GTP.cysT-tRNA + 555 EF-Tu.GTP.gln1-tRNA + 2146 EF-Tu.GTP.glu1-tRNA + 1850 EF-Tu.GTP.gly1-tRNA + 37 EF-Tu.GTP.glyU-tRNA + 185 EF-Tu.GTP.hisR-tRNA + 1665 EF-Tu.GTP.ile1-tRNA + 1036 EF-Tu.GTP.leu1-tRNA + 37 EF-Tu.GTP.leu2-tRNA + 148 EF-Tu.GTP.leuU-tRNA + 1961 EF-Tu.GTP.lys1-tRNA + 592 EF-Tu.GTP.met1-tRNA + 703 EF-Tu.GTP.phe1-tRNA + 1036 EF-Tu.GTP.pro1-tRNA + 222 EF-Tu.GTP.pro2-tRNA + 111 EF-Tu.GTP.proM-tRNA + 185 EF-Tu.GTP.ser1-tRNA + 444 EF-Tu.GTP.ser2-tRNA + 222 EF-Tu.GTP.ser3-tRNA + 37 EF-Tu.GTP.serT-tRNA + 185 EF-Tu.GTP.serV-tRNA + 629 EF-Tu.GTP.thr1-tRNA + 333 EF-Tu.GTP.thr2-tRNA + 37 EF-Tu.GTP.thr3-tRNA + 111 EF-Tu.GTP.trpT-tRNA + 111 EF-Tu.GTP.tyr1-tRNA + 1221 EF-Tu.GTP.val1-tRNA + 296 EF-Tu.GTP.val2-tRNA + 999 EF-Tu.GTP.val3-tRNA + 116365 mg2 + rib_ini_b0115_37 -> rib_70_elo1_b0115_37_cplx. tl_elo_b0115_37_rib1, no gene assigned.
- 23236 H2O + rib_70_elo1_b0115_37_cplx -> 23236 EF-G.GDP + 23236 EF-Tu.GDP + 3219 ala1_tRNA + 333 ala2_tRNA + 740 arg1_tRNA + 629 asn1_tRNA + 1221 asp1_tRNA + 37 cysT_tRNA + 37 fmet_tRNA + 555 gln1_tRNA + 2146 glu1_tRNA + 1850 gly1_tRNA + 37 glyU_tRNA + 46472 H+ + 185 hisR_tRNA + 1665 ile1_tRNA + 1036 leu1_tRNA + 37 leu2_tRNA + 148 leuU_tRNA + 1961 lys1_tRNA + 555 met1_tRNA + 116365 mg2 + 703 phe1_tRNA + 46472 Phosphate + 1036 pro1_tRNA + 222 pro2_tRNA + 111 proM_tRNA + rib_70_elo2_b0115_37_cplx + 185 ser1_tRNA + 444 ser2_tRNA + 222 ser3_tRNA + 37 serT_tRNA + 185 serV_tRNA + 629 thr1_tRNA + 333 thr2_tRNA + 37 thr3_tRNA + 111 trpT_tRNA + 111 tyr1_tRNA + 1221 val1_tRNA + 296 val2_tRNA + 999 val3_tRNA. tl_elo_b0115_37_rib2, no gene assigned.
- 6149 EF-G.GTP + 546 EF-Tu.GTP.ala1-tRNA + 104 EF-Tu.GTP.ala2-tRNA + 195 EF-Tu.GTP.arg1-tRNA + 182 EF-Tu.GTP.asn1-tRNA + 325 EF-Tu.GTP.asp1-tRNA + 65 EF-Tu.GTP.cysT-tRNA + 78 EF-Tu.GTP.gln1-tRNA + 26 EF-Tu.GTP.gln2-tRNA + 507 EF-Tu.GTP.glu1-tRNA + 637 EF-Tu.GTP.gly1-tRNA + 26 EF-Tu.GTP.glyU-tRNA + 169 EF-Tu.GTP.hisR-tRNA + 507 EF-Tu.GTP.ile1-tRNA + 390 EF-Tu.GTP.leu1-tRNA + 39 EF-Tu.GTP.leuU-tRNA + 13 EF-Tu.GTP.leuZ-tRNA + 507 EF-Tu.GTP.lys1-tRNA + 117 EF-Tu.GTP.met1-tRNA + 182 EF-Tu.GTP.phe1-tRNA + 208 EF-Tu.GTP.pro1-tRNA + 13 EF-Tu.GTP.pro2-tRNA + 26 EF-Tu.GTP.proL-tRNA + 26 EF-Tu.GTP.proM-tRNA + 52 EF-Tu.GTP.ser1-tRNA + 65 EF-Tu.GTP.ser2-tRNA + 13 EF-Tu.GTP.serT-tRNA + 52 EF-Tu.GTP.serV-tRNA + 247 EF-Tu.GTP.thr1-tRNA + 78 EF-Tu.GTP.thr2-tRNA + 13 EF-Tu.GTP.thr3-tRNA + 52 EF-Tu.GTP.trpT-tRNA + 104 EF-Tu.GTP.tyr1-tRNA + 273 EF-Tu.GTP.val1-tRNA + 104 EF-Tu.GTP.val2-tRNA + 208 EF-Tu.GTP.val3-tRNA + 30745 mg2 + rib_ini_b0116_13 -> rib_70_elo1_b0116_13_cplx. tl_elo_b0116_13_rib1, no gene assigned.
- 6136 H2O + rib_70_elo1_b0116_13_cplx -> 6136 EF-G.GDP + 6136 EF-Tu.GDP + 546 ala1_tRNA + 104 ala2_tRNA + 195 arg1_tRNA + 182 asn1_tRNA + 325 asp1_tRNA + 65 cysT_tRNA + 13 fmet_tRNA + 78 gln1_tRNA + 26 gln2_tRNA + 507 glu1_tRNA + 637 gly1_tRNA + 26 glyU_tRNA + 12272 H+ + 169 hisR_tRNA + 507 ile1_tRNA + 390 leu1_tRNA + 39 leuU_tRNA + 13 leuZ_tRNA + 494 lys1_tRNA + 117 met1_tRNA + 30745 mg2 + 182 phe1_tRNA + 12272 Phosphate + 208 pro1_tRNA + 13 pro2_tRNA + 26 proL_tRNA + 26 proM_tRNA + rib_70_elo2_b0116_13_cplx + 52 ser1_tRNA + 65 ser2_tRNA + 13 serT_tRNA + 52 serV_tRNA + 247 thr1_tRNA + 78 thr2_tRNA + 13 thr3_tRNA + 52 trpT_tRNA + 104 tyr1_tRNA + 273 val1_tRNA + 104 val2_tRNA + 208 val3_tRNA. tl_elo_b0116_13_rib2, no gene assigned.
- 473 EF-G.GTP + 42 EF-Tu.GTP.ala1-tRNA + 8 EF-Tu.GTP.ala2-tRNA + 15 EF-Tu.GTP.arg1-tRNA + 14 EF-Tu.GTP.asn1-tRNA + 25 EF-Tu.GTP.asp1-tRNA + 5 EF-Tu.GTP.cysT-tRNA + 6 EF-Tu.GTP.gln1-tRNA + 2 EF-Tu.GTP.gln2-tRNA + 39 EF-Tu.GTP.glu1-tRNA + 49 EF-Tu.GTP.gly1-tRNA + 2 EF-Tu.GTP.glyU-tRNA + 13 EF-Tu.GTP.hisR-tRNA + 39 EF-Tu.GTP.ile1-tRNA + 30 EF-Tu.GTP.leu1-tRNA + 3 EF-Tu.GTP.leuU-tRNA + EF-Tu.GTP.leuZ-tRNA + 39 EF-Tu.GTP.lys1-tRNA + 9 EF-Tu.GTP.met1-tRNA + 14 EF-Tu.GTP.phe1-tRNA + 16 EF-Tu.GTP.pro1-tRNA + EF-Tu.GTP.pro2-tRNA + 2 EF-Tu.GTP.proL-tRNA + 2 EF-Tu.GTP.proM-tRNA + 4 EF-Tu.GTP.ser1-tRNA + 5 EF-Tu.GTP.ser2-tRNA + EF-Tu.GTP.serT-tRNA + 4 EF-Tu.GTP.serV-tRNA + 19 EF-Tu.GTP.thr1-tRNA + 6 EF-Tu.GTP.thr2-tRNA + EF-Tu.GTP.thr3-tRNA + 4 EF-Tu.GTP.trpT-tRNA + 8 EF-Tu.GTP.tyr1-tRNA + 21 EF-Tu.GTP.val1-tRNA + 8 EF-Tu.GTP.val2-tRNA + 16 EF-Tu.GTP.val3-tRNA + 2365 mg2 + rib_ini_b0116_1 -> rib_70_elo1_b0116_1_cplx. tl_elo_b0116_1_rib1, no gene assigned.
- 472 H2O + rib_70_elo1_b0116_1_cplx -> 472 EF-G.GDP + 472 EF-Tu.GDP + 42 ala1_tRNA + 8 ala2_tRNA + 15 arg1_tRNA + 14 asn1_tRNA + 25 asp1_tRNA + 5 cysT_tRNA + fmet_tRNA + 6 gln1_tRNA + 2 gln2_tRNA + 39 glu1_tRNA + 49 gly1_tRNA + 2 glyU_tRNA + 944 H+ + 13 hisR_tRNA + 39 ile1_tRNA + 30 leu1_tRNA + 3 leuU_tRNA + leuZ_tRNA + 38 lys1_tRNA + 9 met1_tRNA + 2365 mg2 + 14 phe1_tRNA + 944 Phosphate + 16 pro1_tRNA + pro2_tRNA + 2 proL_tRNA + 2 proM_tRNA + rib_70_elo2_b0116_1_cplx + 4 ser1_tRNA + 5 ser2_tRNA + serT_tRNA + 4 serV_tRNA + 19 thr1_tRNA + 6 thr2_tRNA + thr3_tRNA + 4 trpT_tRNA + 8 tyr1_tRNA + 21 val1_tRNA + 8 val2_tRNA + 16 val3_tRNA. tl_elo_b0116_1_rib2, no gene assigned.
- 12771 EF-G.GTP + 1134 EF-Tu.GTP.ala1-tRNA + 216 EF-Tu.GTP.ala2-tRNA + 405 EF-Tu.GTP.arg1-tRNA + 378 EF-Tu.GTP.asn1-tRNA + 675 EF-Tu.GTP.asp1-tRNA + 135 EF-Tu.GTP.cysT-tRNA + 162 EF-Tu.GTP.gln1-tRNA + 54 EF-Tu.GTP.gln2-tRNA + 1053 EF-Tu.GTP.glu1-tRNA + 1323 EF-Tu.GTP.gly1-tRNA + 54 EF-Tu.GTP.glyU-tRNA + 351 EF-Tu.GTP.hisR-tRNA + 1053 EF-Tu.GTP.ile1-tRNA + 810 EF-Tu.GTP.leu1-tRNA + 81 EF-Tu.GTP.leuU-tRNA + 27 EF-Tu.GTP.leuZ-tRNA + 1053 EF-Tu.GTP.lys1-tRNA + 243 EF-Tu.GTP.met1-tRNA + 378 EF-Tu.GTP.phe1-tRNA + 432 EF-Tu.GTP.pro1-tRNA + 27 EF-Tu.GTP.pro2-tRNA + 54 EF-Tu.GTP.proL-tRNA + 54 EF-Tu.GTP.proM-tRNA + 108 EF-Tu.GTP.ser1-tRNA + 135 EF-Tu.GTP.ser2-tRNA + 27 EF-Tu.GTP.serT-tRNA + 108 EF-Tu.GTP.serV-tRNA + 513 EF-Tu.GTP.thr1-tRNA + 162 EF-Tu.GTP.thr2-tRNA + 27 EF-Tu.GTP.thr3-tRNA + 108 EF-Tu.GTP.trpT-tRNA + 216 EF-Tu.GTP.tyr1-tRNA + 567 EF-Tu.GTP.val1-tRNA + 216 EF-Tu.GTP.val2-tRNA + 432 EF-Tu.GTP.val3-tRNA + 63855 mg2 + rib_ini_b0116_27 -> rib_70_elo1_b0116_27_cplx. tl_elo_b0116_27_rib1, no gene assigned.
- 12744 H2O + rib_70_elo1_b0116_27_cplx -> 12744 EF-G.GDP + 12744 EF-Tu.GDP + 1134 ala1_tRNA + 216 ala2_tRNA + 405 arg1_tRNA + 378 asn1_tRNA + 675 asp1_tRNA + 135 cysT_tRNA + 27 fmet_tRNA + 162 gln1_tRNA + 54 gln2_tRNA + 1053 glu1_tRNA + 1323 gly1_tRNA + 54 glyU_tRNA + 25488 H+ + 351 hisR_tRNA + 1053 ile1_tRNA + 810 leu1_tRNA + 81 leuU_tRNA + 27 leuZ_tRNA + 1026 lys1_tRNA + 243 met1_tRNA + 63855 mg2 + 378 phe1_tRNA + 25488 Phosphate + 432 pro1_tRNA + 27 pro2_tRNA + 54 proL_tRNA + 54 proM_tRNA + rib_70_elo2_b0116_27_cplx + 108 ser1_tRNA + 135 ser2_tRNA + 27 serT_tRNA + 108 serV_tRNA + 513 thr1_tRNA + 162 thr2_tRNA + 27 thr3_tRNA + 108 trpT_tRNA + 216 tyr1_tRNA + 567 val1_tRNA + 216 val2_tRNA + 432 val3_tRNA. tl_elo_b0116_27_rib2, no gene assigned.
- 864 EF-G.GTP + 77 EF-Tu.GTP.ala1-tRNA + 20 EF-Tu.GTP.ala2-tRNA + 39 EF-Tu.GTP.arg1-tRNA + 31 EF-Tu.GTP.asn1-tRNA + 55 EF-Tu.GTP.asp1-tRNA + 10 EF-Tu.GTP.cysT-tRNA + 20 EF-Tu.GTP.gln1-tRNA + 5 EF-Tu.GTP.gln2-tRNA + 57 EF-Tu.GTP.glu1-tRNA + 73 EF-Tu.GTP.gly1-tRNA + 3 EF-Tu.GTP.glyU-tRNA + 15 EF-Tu.GTP.hisR-tRNA + 47 EF-Tu.GTP.ile1-tRNA + 74 EF-Tu.GTP.leu1-tRNA + 3 EF-Tu.GTP.leu2-tRNA + 7 EF-Tu.GTP.leuU-tRNA + 2 EF-Tu.GTP.leuW-tRNA + 2 EF-Tu.GTP.leuZ-tRNA + 49 EF-Tu.GTP.lys1-tRNA + 22 EF-Tu.GTP.met1-tRNA + 29 EF-Tu.GTP.phe1-tRNA + 36 EF-Tu.GTP.pro1-tRNA + 5 EF-Tu.GTP.pro2-tRNA + 5 EF-Tu.GTP.proL-tRNA + 8 EF-Tu.GTP.proM-tRNA + 12 EF-Tu.GTP.ser1-tRNA + 15 EF-Tu.GTP.ser2-tRNA + 4 EF-Tu.GTP.ser3-tRNA + EF-Tu.GTP.serT-tRNA + 4 EF-Tu.GTP.serV-tRNA + 29 EF-Tu.GTP.thr1-tRNA + 10 EF-Tu.GTP.thr2-tRNA + 7 EF-Tu.GTP.thr3-tRNA + EF-Tu.GTP.thrU-tRNA + 8 EF-Tu.GTP.trpT-tRNA + 21 EF-Tu.GTP.tyr1-tRNA + 29 EF-Tu.GTP.val1-tRNA + 13 EF-Tu.GTP.val2-tRNA + 16 EF-Tu.GTP.val3-tRNA + 4320 mg2 + rib_ini_b0118_1 -> rib_70_elo1_b0118_1_cplx. tl_elo_b0118_1_rib1, no gene assigned.
- 863 H2O + rib_70_elo1_b0118_1_cplx -> 863 EF-G.GDP + 863 EF-Tu.GDP + 77 ala1_tRNA + 20 ala2_tRNA + 39 arg1_tRNA + 31 asn1_tRNA + 55 asp1_tRNA + 10 cysT_tRNA + fmet_tRNA + 20 gln1_tRNA + 5 gln2_tRNA + 57 glu1_tRNA + 73 gly1_tRNA + 3 glyU_tRNA + 1726 H+ + 15 hisR_tRNA + 47 ile1_tRNA + 74 leu1_tRNA + 3 leu2_tRNA + 7 leuU_tRNA + 2 leuW_tRNA + 2 leuZ_tRNA + 49 lys1_tRNA + 22 met1_tRNA + 4320 mg2 + 29 phe1_tRNA + 1726 Phosphate + 36 pro1_tRNA + 5 pro2_tRNA + 5 proL_tRNA + 8 proM_tRNA + rib_70_elo2_b0118_1_cplx + 12 ser1_tRNA + 15 ser2_tRNA + 4 ser3_tRNA + serT_tRNA + 4 serV_tRNA + 29 thr1_tRNA + 10 thr2_tRNA + 7 thr3_tRNA + thrU_tRNA + 8 trpT_tRNA + 21 tyr1_tRNA + 29 val1_tRNA + 13 val2_tRNA + 15 val3_tRNA. tl_elo_b0118_1_rib2, no gene assigned.
- 21600 EF-G.GTP + 1925 EF-Tu.GTP.ala1-tRNA + 500 EF-Tu.GTP.ala2-tRNA + 975 EF-Tu.GTP.arg1-tRNA + 775 EF-Tu.GTP.asn1-tRNA + 1375 EF-Tu.GTP.asp1-tRNA + 250 EF-Tu.GTP.cysT-tRNA + 500 EF-Tu.GTP.gln1-tRNA + 125 EF-Tu.GTP.gln2-tRNA + 1425 EF-Tu.GTP.glu1-tRNA + 1825 EF-Tu.GTP.gly1-tRNA + 75 EF-Tu.GTP.glyU-tRNA + 375 EF-Tu.GTP.hisR-tRNA + 1175 EF-Tu.GTP.ile1-tRNA + 1850 EF-Tu.GTP.leu1-tRNA + 75 EF-Tu.GTP.leu2-tRNA + 175 EF-Tu.GTP.leuU-tRNA + 50 EF-Tu.GTP.leuW-tRNA + 50 EF-Tu.GTP.leuZ-tRNA + 1225 EF-Tu.GTP.lys1-tRNA + 550 EF-Tu.GTP.met1-tRNA + 725 EF-Tu.GTP.phe1-tRNA + 900 EF-Tu.GTP.pro1-tRNA + 125 EF-Tu.GTP.pro2-tRNA + 125 EF-Tu.GTP.proL-tRNA + 200 EF-Tu.GTP.proM-tRNA + 300 EF-Tu.GTP.ser1-tRNA + 375 EF-Tu.GTP.ser2-tRNA + 100 EF-Tu.GTP.ser3-tRNA + 25 EF-Tu.GTP.serT-tRNA + 100 EF-Tu.GTP.serV-tRNA + 725 EF-Tu.GTP.thr1-tRNA + 250 EF-Tu.GTP.thr2-tRNA + 175 EF-Tu.GTP.thr3-tRNA + 25 EF-Tu.GTP.thrU-tRNA + 200 EF-Tu.GTP.trpT-tRNA + 525 EF-Tu.GTP.tyr1-tRNA + 725 EF-Tu.GTP.val1-tRNA + 325 EF-Tu.GTP.val2-tRNA + 400 EF-Tu.GTP.val3-tRNA + 108000 mg2 + rib_ini_b0118_25 -> rib_70_elo1_b0118_25_cplx. tl_elo_b0118_25_rib1, no gene assigned.
- 21575 H2O + rib_70_elo1_b0118_25_cplx -> 21575 EF-G.GDP + 21575 EF-Tu.GDP + 1925 ala1_tRNA + 500 ala2_tRNA + 975 arg1_tRNA + 775 asn1_tRNA + 1375 asp1_tRNA + 250 cysT_tRNA + 25 fmet_tRNA + 500 gln1_tRNA + 125 gln2_tRNA + 1425 glu1_tRNA + 1825 gly1_tRNA + 75 glyU_tRNA + 43150 H+ + 375 hisR_tRNA + 1175 ile1_tRNA + 1850 leu1_tRNA + 75 leu2_tRNA + 175 leuU_tRNA + 50 leuW_tRNA + 50 leuZ_tRNA + 1225 lys1_tRNA + 550 met1_tRNA + 108000 mg2 + 725 phe1_tRNA + 43150 Phosphate + 900 pro1_tRNA + 125 pro2_tRNA + 125 proL_tRNA + 200 proM_tRNA + rib_70_elo2_b0118_25_cplx + 300 ser1_tRNA + 375 ser2_tRNA + 100 ser3_tRNA + 25 serT_tRNA + 100 serV_tRNA + 725 thr1_tRNA + 250 thr2_tRNA + 175 thr3_tRNA + 25 thrU_tRNA + 200 trpT_tRNA + 525 tyr1_tRNA + 725 val1_tRNA + 325 val2_tRNA + 375 val3_tRNA. tl_elo_b0118_25_rib2, no gene assigned.
- 43200 EF-G.GTP + 3850 EF-Tu.GTP.ala1-tRNA + 1000 EF-Tu.GTP.ala2-tRNA + 1950 EF-Tu.GTP.arg1-tRNA + 1550 EF-Tu.GTP.asn1-tRNA + 2750 EF-Tu.GTP.asp1-tRNA + 500 EF-Tu.GTP.cysT-tRNA + 1000 EF-Tu.GTP.gln1-tRNA + 250 EF-Tu.GTP.gln2-tRNA + 2850 EF-Tu.GTP.glu1-tRNA + 3650 EF-Tu.GTP.gly1-tRNA + 150 EF-Tu.GTP.glyU-tRNA + 750 EF-Tu.GTP.hisR-tRNA + 2350 EF-Tu.GTP.ile1-tRNA + 3700 EF-Tu.GTP.leu1-tRNA + 150 EF-Tu.GTP.leu2-tRNA + 350 EF-Tu.GTP.leuU-tRNA + 100 EF-Tu.GTP.leuW-tRNA + 100 EF-Tu.GTP.leuZ-tRNA + 2450 EF-Tu.GTP.lys1-tRNA + 1100 EF-Tu.GTP.met1-tRNA + 1450 EF-Tu.GTP.phe1-tRNA + 1800 EF-Tu.GTP.pro1-tRNA + 250 EF-Tu.GTP.pro2-tRNA + 250 EF-Tu.GTP.proL-tRNA + 400 EF-Tu.GTP.proM-tRNA + 600 EF-Tu.GTP.ser1-tRNA + 750 EF-Tu.GTP.ser2-tRNA + 200 EF-Tu.GTP.ser3-tRNA + 50 EF-Tu.GTP.serT-tRNA + 200 EF-Tu.GTP.serV-tRNA + 1450 EF-Tu.GTP.thr1-tRNA + 500 EF-Tu.GTP.thr2-tRNA + 350 EF-Tu.GTP.thr3-tRNA + 50 EF-Tu.GTP.thrU-tRNA + 400 EF-Tu.GTP.trpT-tRNA + 1050 EF-Tu.GTP.tyr1-tRNA + 1450 EF-Tu.GTP.val1-tRNA + 650 EF-Tu.GTP.val2-tRNA + 800 EF-Tu.GTP.val3-tRNA + 216000 mg2 + rib_ini_b0118_50 -> rib_70_elo1_b0118_50_cplx. tl_elo_b0118_50_rib1, no gene assigned.
- 43150 H2O + rib_70_elo1_b0118_50_cplx -> 43150 EF-G.GDP + 43150 EF-Tu.GDP + 3850 ala1_tRNA + 1000 ala2_tRNA + 1950 arg1_tRNA + 1550 asn1_tRNA + 2750 asp1_tRNA + 500 cysT_tRNA + 50 fmet_tRNA + 1000 gln1_tRNA + 250 gln2_tRNA + 2850 glu1_tRNA + 3650 gly1_tRNA + 150 glyU_tRNA + 86300 H+ + 750 hisR_tRNA + 2350 ile1_tRNA + 3700 leu1_tRNA + 150 leu2_tRNA + 350 leuU_tRNA + 100 leuW_tRNA + 100 leuZ_tRNA + 2450 lys1_tRNA + 1100 met1_tRNA + 216000 mg2 + 1450 phe1_tRNA + 86300 Phosphate + 1800 pro1_tRNA + 250 pro2_tRNA + 250 proL_tRNA + 400 proM_tRNA + rib_70_elo2_b0118_50_cplx + 600 ser1_tRNA + 750 ser2_tRNA + 200 ser3_tRNA + 50 serT_tRNA + 200 serV_tRNA + 1450 thr1_tRNA + 500 thr2_tRNA + 350 thr3_tRNA + 50 thrU_tRNA + 400 trpT_tRNA + 1050 tyr1_tRNA + 1450 val1_tRNA + 650 val2_tRNA + 750 val3_tRNA. tl_elo_b0118_50_rib2, no gene assigned.
- 3945 EF-G.GTP + 105 EF-Tu.GTP.ala1-tRNA + 105 EF-Tu.GTP.ala2-tRNA + 150 EF-Tu.GTP.arg1-tRNA + 195 EF-Tu.GTP.asn1-tRNA + 285 EF-Tu.GTP.asp1-tRNA + 90 EF-Tu.GTP.cysT-tRNA + 90 EF-Tu.GTP.gln1-tRNA + 330 EF-Tu.GTP.glu1-tRNA + 135 EF-Tu.GTP.gly1-tRNA + 30 EF-Tu.GTP.glyU-tRNA + 180 EF-Tu.GTP.hisR-tRNA + 360 EF-Tu.GTP.ile1-tRNA + 195 EF-Tu.GTP.leu1-tRNA + 15 EF-Tu.GTP.leu2-tRNA + 105 EF-Tu.GTP.leuU-tRNA + 30 EF-Tu.GTP.leuZ-tRNA + 240 EF-Tu.GTP.lys1-tRNA + 120 EF-Tu.GTP.met1-tRNA + 135 EF-Tu.GTP.phe1-tRNA + 75 EF-Tu.GTP.pro1-tRNA + 15 EF-Tu.GTP.pro2-tRNA + 15 EF-Tu.GTP.proL-tRNA + 60 EF-Tu.GTP.proM-tRNA + 30 EF-Tu.GTP.ser1-tRNA + 45 EF-Tu.GTP.ser2-tRNA + 15 EF-Tu.GTP.ser3-tRNA + 15 EF-Tu.GTP.serT-tRNA + 105 EF-Tu.GTP.serV-tRNA + 180 EF-Tu.GTP.thr1-tRNA + 30 EF-Tu.GTP.thr2-tRNA + 15 EF-Tu.GTP.thr3-tRNA + 15 EF-Tu.GTP.thrU-tRNA + 15 EF-Tu.GTP.trpT-tRNA + 210 EF-Tu.GTP.tyr1-tRNA + 105 EF-Tu.GTP.val1-tRNA + 60 EF-Tu.GTP.val2-tRNA + 45 EF-Tu.GTP.val3-tRNA + 19725 mg2 + rib_ini_b0120_15 -> rib_70_elo1_b0120_15_cplx. tl_elo_b0120_15_rib1, no gene assigned.
- 3930 H2O + rib_70_elo1_b0120_15_cplx -> 3930 EF-G.GDP + 3930 EF-Tu.GDP + 105 ala1_tRNA + 105 ala2_tRNA + 150 arg1_tRNA + 195 asn1_tRNA + 285 asp1_tRNA + 90 cysT_tRNA + 15 fmet_tRNA + 90 gln1_tRNA + 330 glu1_tRNA + 135 gly1_tRNA + 30 glyU_tRNA + 7860 H+ + 180 hisR_tRNA + 360 ile1_tRNA + 195 leu1_tRNA + 15 leu2_tRNA + 105 leuU_tRNA + 30 leuZ_tRNA + 240 lys1_tRNA + 120 met1_tRNA + 19725 mg2 + 135 phe1_tRNA + 7860 Phosphate + 75 pro1_tRNA + 15 pro2_tRNA + 15 proL_tRNA + 60 proM_tRNA + rib_70_elo2_b0120_15_cplx + 30 ser1_tRNA + 45 ser2_tRNA + 15 ser3_tRNA + 15 serT_tRNA + 105 serV_tRNA + 180 thr1_tRNA + 30 thr2_tRNA + 15 thr3_tRNA + 15 thrU_tRNA + 15 trpT_tRNA + 210 tyr1_tRNA + 105 val1_tRNA + 60 val2_tRNA + 30 val3_tRNA. tl_elo_b0120_15_rib2, no gene assigned.
- 263 EF-G.GTP + 7 EF-Tu.GTP.ala1-tRNA + 7 EF-Tu.GTP.ala2-tRNA + 10 EF-Tu.GTP.arg1-tRNA + 13 EF-Tu.GTP.asn1-tRNA + 19 EF-Tu.GTP.asp1-tRNA + 6 EF-Tu.GTP.cysT-tRNA + 6 EF-Tu.GTP.gln1-tRNA + 22 EF-Tu.GTP.glu1-tRNA + 9 EF-Tu.GTP.gly1-tRNA + 2 EF-Tu.GTP.glyU-tRNA + 12 EF-Tu.GTP.hisR-tRNA + 24 EF-Tu.GTP.ile1-tRNA + 13 EF-Tu.GTP.leu1-tRNA + EF-Tu.GTP.leu2-tRNA + 7 EF-Tu.GTP.leuU-tRNA + 2 EF-Tu.GTP.leuZ-tRNA + 16 EF-Tu.GTP.lys1-tRNA + 8 EF-Tu.GTP.met1-tRNA + 9 EF-Tu.GTP.phe1-tRNA + 5 EF-Tu.GTP.pro1-tRNA + EF-Tu.GTP.pro2-tRNA + EF-Tu.GTP.proL-tRNA + 4 EF-Tu.GTP.proM-tRNA + 2 EF-Tu.GTP.ser1-tRNA + 3 EF-Tu.GTP.ser2-tRNA + EF-Tu.GTP.ser3-tRNA + EF-Tu.GTP.serT-tRNA + 7 EF-Tu.GTP.serV-tRNA + 12 EF-Tu.GTP.thr1-tRNA + 2 EF-Tu.GTP.thr2-tRNA + EF-Tu.GTP.thr3-tRNA + EF-Tu.GTP.thrU-tRNA + EF-Tu.GTP.trpT-tRNA + 14 EF-Tu.GTP.tyr1-tRNA + 7 EF-Tu.GTP.val1-tRNA + 4 EF-Tu.GTP.val2-tRNA + 3 EF-Tu.GTP.val3-tRNA + 1315 mg2 + rib_ini_b0120_1 -> rib_70_elo1_b0120_1_cplx. tl_elo_b0120_1_rib1, no gene assigned.
- 262 H2O + rib_70_elo1_b0120_1_cplx -> 262 EF-G.GDP + 262 EF-Tu.GDP + 7 ala1_tRNA + 7 ala2_tRNA + 10 arg1_tRNA + 13 asn1_tRNA + 19 asp1_tRNA + 6 cysT_tRNA + fmet_tRNA + 6 gln1_tRNA + 22 glu1_tRNA + 9 gly1_tRNA + 2 glyU_tRNA + 524 H+ + 12 hisR_tRNA + 24 ile1_tRNA + 13 leu1_tRNA + leu2_tRNA + 7 leuU_tRNA + 2 leuZ_tRNA + 16 lys1_tRNA + 8 met1_tRNA + 1315 mg2 + 9 phe1_tRNA + 524 Phosphate + 5 pro1_tRNA + pro2_tRNA + proL_tRNA + 4 proM_tRNA + rib_70_elo2_b0120_1_cplx + 2 ser1_tRNA + 3 ser2_tRNA + ser3_tRNA + serT_tRNA + 7 serV_tRNA + 12 thr1_tRNA + 2 thr2_tRNA + thr3_tRNA + thrU_tRNA + trpT_tRNA + 14 tyr1_tRNA + 7 val1_tRNA + 4 val2_tRNA + 2 val3_tRNA. tl_elo_b0120_1_rib2, no gene assigned.
- 1841 EF-G.GTP + 49 EF-Tu.GTP.ala1-tRNA + 49 EF-Tu.GTP.ala2-tRNA + 70 EF-Tu.GTP.arg1-tRNA + 91 EF-Tu.GTP.asn1-tRNA + 133 EF-Tu.GTP.asp1-tRNA + 42 EF-Tu.GTP.cysT-tRNA + 42 EF-Tu.GTP.gln1-tRNA + 154 EF-Tu.GTP.glu1-tRNA + 63 EF-Tu.GTP.gly1-tRNA + 14 EF-Tu.GTP.glyU-tRNA + 84 EF-Tu.GTP.hisR-tRNA + 168 EF-Tu.GTP.ile1-tRNA + 91 EF-Tu.GTP.leu1-tRNA + 7 EF-Tu.GTP.leu2-tRNA + 49 EF-Tu.GTP.leuU-tRNA + 14 EF-Tu.GTP.leuZ-tRNA + 112 EF-Tu.GTP.lys1-tRNA + 56 EF-Tu.GTP.met1-tRNA + 63 EF-Tu.GTP.phe1-tRNA + 35 EF-Tu.GTP.pro1-tRNA + 7 EF-Tu.GTP.pro2-tRNA + 7 EF-Tu.GTP.proL-tRNA + 28 EF-Tu.GTP.proM-tRNA + 14 EF-Tu.GTP.ser1-tRNA + 21 EF-Tu.GTP.ser2-tRNA + 7 EF-Tu.GTP.ser3-tRNA + 7 EF-Tu.GTP.serT-tRNA + 49 EF-Tu.GTP.serV-tRNA + 84 EF-Tu.GTP.thr1-tRNA + 14 EF-Tu.GTP.thr2-tRNA + 7 EF-Tu.GTP.thr3-tRNA + 7 EF-Tu.GTP.thrU-tRNA + 7 EF-Tu.GTP.trpT-tRNA + 98 EF-Tu.GTP.tyr1-tRNA + 49 EF-Tu.GTP.val1-tRNA + 28 EF-Tu.GTP.val2-tRNA + 21 EF-Tu.GTP.val3-tRNA + 9205 mg2 + rib_ini_b0120_7 -> rib_70_elo1_b0120_7_cplx. tl_elo_b0120_7_rib1, no gene assigned.
- 1834 H2O + rib_70_elo1_b0120_7_cplx -> 1834 EF-G.GDP + 1834 EF-Tu.GDP + 49 ala1_tRNA + 49 ala2_tRNA + 70 arg1_tRNA + 91 asn1_tRNA + 133 asp1_tRNA + 42 cysT_tRNA + 7 fmet_tRNA + 42 gln1_tRNA + 154 glu1_tRNA + 63 gly1_tRNA + 14 glyU_tRNA + 3668 H+ + 84 hisR_tRNA + 168 ile1_tRNA + 91 leu1_tRNA + 7 leu2_tRNA + 49 leuU_tRNA + 14 leuZ_tRNA + 112 lys1_tRNA + 56 met1_tRNA + 9205 mg2 + 63 phe1_tRNA + 3668 Phosphate + 35 pro1_tRNA + 7 pro2_tRNA + 7 proL_tRNA + 28 proM_tRNA + rib_70_elo2_b0120_7_cplx + 14 ser1_tRNA + 21 ser2_tRNA + 7 ser3_tRNA + 7 serT_tRNA + 49 serV_tRNA + 84 thr1_tRNA + 14 thr2_tRNA + 7 thr3_tRNA + 7 thrU_tRNA + 7 trpT_tRNA + 98 tyr1_tRNA + 49 val1_tRNA + 28 val2_tRNA + 14 val3_tRNA. tl_elo_b0120_7_rib2, no gene assigned.
- 4592 EF-G.GTP + 288 EF-Tu.GTP.ala1-tRNA + 128 EF-Tu.GTP.ala2-tRNA + 176 EF-Tu.GTP.arg1-tRNA + 176 EF-Tu.GTP.asn1-tRNA + 320 EF-Tu.GTP.asp1-tRNA + 96 EF-Tu.GTP.cysT-tRNA + 192 EF-Tu.GTP.gln1-tRNA + 64 EF-Tu.GTP.gln2-tRNA + 240 EF-Tu.GTP.glu1-tRNA + 320 EF-Tu.GTP.gly1-tRNA + 16 EF-Tu.GTP.glyU-tRNA + 240 EF-Tu.GTP.hisR-tRNA + 288 EF-Tu.GTP.ile1-tRNA + 176 EF-Tu.GTP.leu1-tRNA + 64 EF-Tu.GTP.leuU-tRNA + 48 EF-Tu.GTP.leuW-tRNA + 48 EF-Tu.GTP.leuZ-tRNA + 144 EF-Tu.GTP.lys1-tRNA + 96 EF-Tu.GTP.met1-tRNA + 288 EF-Tu.GTP.phe1-tRNA + 80 EF-Tu.GTP.pro1-tRNA + 48 EF-Tu.GTP.pro2-tRNA + 32 EF-Tu.GTP.proL-tRNA + 32 EF-Tu.GTP.ser1-tRNA + 16 EF-Tu.GTP.ser2-tRNA + 32 EF-Tu.GTP.ser3-tRNA + 48 EF-Tu.GTP.serT-tRNA + 96 EF-Tu.GTP.serV-tRNA + 160 EF-Tu.GTP.thr1-tRNA + 32 EF-Tu.GTP.thr2-tRNA + 48 EF-Tu.GTP.thr3-tRNA + 16 EF-Tu.GTP.thrU-tRNA + 32 EF-Tu.GTP.trpT-tRNA + 208 EF-Tu.GTP.tyr1-tRNA + 144 EF-Tu.GTP.val1-tRNA + 80 EF-Tu.GTP.val2-tRNA + 80 EF-Tu.GTP.val3-tRNA + 22960 mg2 + rib_ini_b0121_16 -> rib_70_elo1_b0121_16_cplx. tl_elo_b0121_16_rib1, no gene assigned.
- 4576 H2O + rib_70_elo1_b0121_16_cplx -> 4576 EF-G.GDP + 4576 EF-Tu.GDP + 288 ala1_tRNA + 128 ala2_tRNA + 176 arg1_tRNA + 176 asn1_tRNA + 320 asp1_tRNA + 96 cysT_tRNA + 16 fmet_tRNA + 192 gln1_tRNA + 64 gln2_tRNA + 240 glu1_tRNA + 320 gly1_tRNA + 16 glyU_tRNA + 9152 H+ + 240 hisR_tRNA + 288 ile1_tRNA + 176 leu1_tRNA + 64 leuU_tRNA + 48 leuW_tRNA + 48 leuZ_tRNA + 144 lys1_tRNA + 96 met1_tRNA + 22960 mg2 + 288 phe1_tRNA + 9152 Phosphate + 80 pro1_tRNA + 48 pro2_tRNA + 32 proL_tRNA + rib_70_elo2_b0121_16_cplx + 16 ser1_tRNA + 16 ser2_tRNA + 32 ser3_tRNA + 48 serT_tRNA + 96 serV_tRNA + 160 thr1_tRNA + 32 thr2_tRNA + 48 thr3_tRNA + 16 thrU_tRNA + 32 trpT_tRNA + 208 tyr1_tRNA + 144 val1_tRNA + 80 val2_tRNA + 80 val3_tRNA. tl_elo_b0121_16_rib2, no gene assigned.
- 287 EF-G.GTP + 18 EF-Tu.GTP.ala1-tRNA + 8 EF-Tu.GTP.ala2-tRNA + 11 EF-Tu.GTP.arg1-tRNA + 11 EF-Tu.GTP.asn1-tRNA + 20 EF-Tu.GTP.asp1-tRNA + 6 EF-Tu.GTP.cysT-tRNA + 12 EF-Tu.GTP.gln1-tRNA + 4 EF-Tu.GTP.gln2-tRNA + 15 EF-Tu.GTP.glu1-tRNA + 20 EF-Tu.GTP.gly1-tRNA + EF-Tu.GTP.glyU-tRNA + 15 EF-Tu.GTP.hisR-tRNA + 18 EF-Tu.GTP.ile1-tRNA + 11 EF-Tu.GTP.leu1-tRNA + 4 EF-Tu.GTP.leuU-tRNA + 3 EF-Tu.GTP.leuW-tRNA + 3 EF-Tu.GTP.leuZ-tRNA + 9 EF-Tu.GTP.lys1-tRNA + 6 EF-Tu.GTP.met1-tRNA + 18 EF-Tu.GTP.phe1-tRNA + 5 EF-Tu.GTP.pro1-tRNA + 3 EF-Tu.GTP.pro2-tRNA + 2 EF-Tu.GTP.proL-tRNA + 2 EF-Tu.GTP.ser1-tRNA + EF-Tu.GTP.ser2-tRNA + 2 EF-Tu.GTP.ser3-tRNA + 3 EF-Tu.GTP.serT-tRNA + 6 EF-Tu.GTP.serV-tRNA + 10 EF-Tu.GTP.thr1-tRNA + 2 EF-Tu.GTP.thr2-tRNA + 3 EF-Tu.GTP.thr3-tRNA + EF-Tu.GTP.thrU-tRNA + 2 EF-Tu.GTP.trpT-tRNA + 13 EF-Tu.GTP.tyr1-tRNA + 9 EF-Tu.GTP.val1-tRNA + 5 EF-Tu.GTP.val2-tRNA + 5 EF-Tu.GTP.val3-tRNA + 1435 mg2 + rib_ini_b0121_1 -> rib_70_elo1_b0121_1_cplx. tl_elo_b0121_1_rib1, no gene assigned.
- 286 H2O + rib_70_elo1_b0121_1_cplx -> 286 EF-G.GDP + 286 EF-Tu.GDP + 18 ala1_tRNA + 8 ala2_tRNA + 11 arg1_tRNA + 11 asn1_tRNA + 20 asp1_tRNA + 6 cysT_tRNA + fmet_tRNA + 12 gln1_tRNA + 4 gln2_tRNA + 15 glu1_tRNA + 20 gly1_tRNA + glyU_tRNA + 572 H+ + 15 hisR_tRNA + 18 ile1_tRNA + 11 leu1_tRNA + 4 leuU_tRNA + 3 leuW_tRNA + 3 leuZ_tRNA + 9 lys1_tRNA + 6 met1_tRNA + 1435 mg2 + 18 phe1_tRNA + 572 Phosphate + 5 pro1_tRNA + 3 pro2_tRNA + 2 proL_tRNA + rib_70_elo2_b0121_1_cplx + ser1_tRNA + ser2_tRNA + 2 ser3_tRNA + 3 serT_tRNA + 6 serV_tRNA + 10 thr1_tRNA + 2 thr2_tRNA + 3 thr3_tRNA + thrU_tRNA + 2 trpT_tRNA + 13 tyr1_tRNA + 9 val1_tRNA + 5 val2_tRNA + 5 val3_tRNA. tl_elo_b0121_1_rib2, no gene assigned.
- 2296 EF-G.GTP + 144 EF-Tu.GTP.ala1-tRNA + 64 EF-Tu.GTP.ala2-tRNA + 88 EF-Tu.GTP.arg1-tRNA + 88 EF-Tu.GTP.asn1-tRNA + 160 EF-Tu.GTP.asp1-tRNA + 48 EF-Tu.GTP.cysT-tRNA + 96 EF-Tu.GTP.gln1-tRNA + 32 EF-Tu.GTP.gln2-tRNA + 120 EF-Tu.GTP.glu1-tRNA + 160 EF-Tu.GTP.gly1-tRNA + 8 EF-Tu.GTP.glyU-tRNA + 120 EF-Tu.GTP.hisR-tRNA + 144 EF-Tu.GTP.ile1-tRNA + 88 EF-Tu.GTP.leu1-tRNA + 32 EF-Tu.GTP.leuU-tRNA + 24 EF-Tu.GTP.leuW-tRNA + 24 EF-Tu.GTP.leuZ-tRNA + 72 EF-Tu.GTP.lys1-tRNA + 48 EF-Tu.GTP.met1-tRNA + 144 EF-Tu.GTP.phe1-tRNA + 40 EF-Tu.GTP.pro1-tRNA + 24 EF-Tu.GTP.pro2-tRNA + 16 EF-Tu.GTP.proL-tRNA + 16 EF-Tu.GTP.ser1-tRNA + 8 EF-Tu.GTP.ser2-tRNA + 16 EF-Tu.GTP.ser3-tRNA + 24 EF-Tu.GTP.serT-tRNA + 48 EF-Tu.GTP.serV-tRNA + 80 EF-Tu.GTP.thr1-tRNA + 16 EF-Tu.GTP.thr2-tRNA + 24 EF-Tu.GTP.thr3-tRNA + 8 EF-Tu.GTP.thrU-tRNA + 16 EF-Tu.GTP.trpT-tRNA + 104 EF-Tu.GTP.tyr1-tRNA + 72 EF-Tu.GTP.val1-tRNA + 40 EF-Tu.GTP.val2-tRNA + 40 EF-Tu.GTP.val3-tRNA + 11480 mg2 + rib_ini_b0121_8 -> rib_70_elo1_b0121_8_cplx. tl_elo_b0121_8_rib1, no gene assigned.
- 2288 H2O + rib_70_elo1_b0121_8_cplx -> 2288 EF-G.GDP + 2288 EF-Tu.GDP + 144 ala1_tRNA + 64 ala2_tRNA + 88 arg1_tRNA + 88 asn1_tRNA + 160 asp1_tRNA + 48 cysT_tRNA + 8 fmet_tRNA + 96 gln1_tRNA + 32 gln2_tRNA + 120 glu1_tRNA + 160 gly1_tRNA + 8 glyU_tRNA + 4576 H+ + 120 hisR_tRNA + 144 ile1_tRNA + 88 leu1_tRNA + 32 leuU_tRNA + 24 leuW_tRNA + 24 leuZ_tRNA + 72 lys1_tRNA + 48 met1_tRNA + 11480 mg2 + 144 phe1_tRNA + 4576 Phosphate + 40 pro1_tRNA + 24 pro2_tRNA + 16 proL_tRNA + rib_70_elo2_b0121_8_cplx + 8 ser1_tRNA + 8 ser2_tRNA + 16 ser3_tRNA + 24 serT_tRNA + 48 serV_tRNA + 80 thr1_tRNA + 16 thr2_tRNA + 24 thr3_tRNA + 8 thrU_tRNA + 16 trpT_tRNA + 104 tyr1_tRNA + 72 val1_tRNA + 40 val2_tRNA + 40 val3_tRNA. tl_elo_b0121_8_rib2, no gene assigned.
- 114 EF-G.GTP + 6 EF-Tu.GTP.ala1-tRNA + 7 EF-Tu.GTP.ala2-tRNA + 4 EF-Tu.GTP.arg1-tRNA + EF-Tu.GTP.argU-tRNA + 6 EF-Tu.GTP.asn1-tRNA + 9 EF-Tu.GTP.asp1-tRNA + 3 EF-Tu.GTP.cysT-tRNA + 3 EF-Tu.GTP.gln1-tRNA + 2 EF-Tu.GTP.gln2-tRNA + 4 EF-Tu.GTP.glu1-tRNA + 5 EF-Tu.GTP.gly1-tRNA + EF-Tu.GTP.glyU-tRNA + 3 EF-Tu.GTP.ile1-tRNA + 5 EF-Tu.GTP.leu1-tRNA + 5 EF-Tu.GTP.leuU-tRNA + 4 EF-Tu.GTP.leuZ-tRNA + 7 EF-Tu.GTP.lys1-tRNA + 3 EF-Tu.GTP.met1-tRNA + 8 EF-Tu.GTP.phe1-tRNA + EF-Tu.GTP.pro2-tRNA + EF-Tu.GTP.proL-tRNA + EF-Tu.GTP.ser1-tRNA + EF-Tu.GTP.ser2-tRNA + 7 EF-Tu.GTP.serV-tRNA + EF-Tu.GTP.thr1-tRNA + 2 EF-Tu.GTP.thr3-tRNA + EF-Tu.GTP.thrU-tRNA + EF-Tu.GTP.trpT-tRNA + 5 EF-Tu.GTP.tyr1-tRNA + EF-Tu.GTP.val1-tRNA + 5 EF-Tu.GTP.val2-tRNA + EF-Tu.GTP.val3-tRNA + 570 mg2 + rib_ini_b0122_1 -> rib_70_elo1_b0122_1_cplx. tl_elo_b0122_1_rib1, no gene assigned.
- 113 H2O + rib_70_elo1_b0122_1_cplx -> 113 EF-G.GDP + 113 EF-Tu.GDP + 6 ala1_tRNA + 7 ala2_tRNA + 4 arg1_tRNA + argU_tRNA + 6 asn1_tRNA + 9 asp1_tRNA + 3 cysT_tRNA + fmet_tRNA + 3 gln1_tRNA + 2 gln2_tRNA + 4 glu1_tRNA + 5 gly1_tRNA + glyU_tRNA + 226 H+ + 3 ile1_tRNA + 5 leu1_tRNA + 5 leuU_tRNA + 4 leuZ_tRNA + 6 lys1_tRNA + 3 met1_tRNA + 570 mg2 + 8 phe1_tRNA + 226 Phosphate + pro2_tRNA + proL_tRNA + rib_70_elo2_b0122_1_cplx + ser1_tRNA + ser2_tRNA + 7 serV_tRNA + thr1_tRNA + 2 thr3_tRNA + thrU_tRNA + trpT_tRNA + 5 tyr1_tRNA + val1_tRNA + 5 val2_tRNA + val3_tRNA. tl_elo_b0122_1_rib2, no gene assigned.
- 342 EF-G.GTP + 18 EF-Tu.GTP.ala1-tRNA + 21 EF-Tu.GTP.ala2-tRNA + 12 EF-Tu.GTP.arg1-tRNA + 3 EF-Tu.GTP.argU-tRNA + 18 EF-Tu.GTP.asn1-tRNA + 27 EF-Tu.GTP.asp1-tRNA + 9 EF-Tu.GTP.cysT-tRNA + 9 EF-Tu.GTP.gln1-tRNA + 6 EF-Tu.GTP.gln2-tRNA + 12 EF-Tu.GTP.glu1-tRNA + 15 EF-Tu.GTP.gly1-tRNA + 3 EF-Tu.GTP.glyU-tRNA + 9 EF-Tu.GTP.ile1-tRNA + 15 EF-Tu.GTP.leu1-tRNA + 15 EF-Tu.GTP.leuU-tRNA + 12 EF-Tu.GTP.leuZ-tRNA + 21 EF-Tu.GTP.lys1-tRNA + 9 EF-Tu.GTP.met1-tRNA + 24 EF-Tu.GTP.phe1-tRNA + 3 EF-Tu.GTP.pro2-tRNA + 3 EF-Tu.GTP.proL-tRNA + 3 EF-Tu.GTP.ser1-tRNA + 3 EF-Tu.GTP.ser2-tRNA + 21 EF-Tu.GTP.serV-tRNA + 3 EF-Tu.GTP.thr1-tRNA + 6 EF-Tu.GTP.thr3-tRNA + 3 EF-Tu.GTP.thrU-tRNA + 3 EF-Tu.GTP.trpT-tRNA + 15 EF-Tu.GTP.tyr1-tRNA + 3 EF-Tu.GTP.val1-tRNA + 15 EF-Tu.GTP.val2-tRNA + 3 EF-Tu.GTP.val3-tRNA + 1710 mg2 + rib_ini_b0122_3 -> rib_70_elo1_b0122_3_cplx. tl_elo_b0122_3_rib1, no gene assigned.
- 339 H2O + rib_70_elo1_b0122_3_cplx -> 339 EF-G.GDP + 339 EF-Tu.GDP + 18 ala1_tRNA + 21 ala2_tRNA + 12 arg1_tRNA + 3 argU_tRNA + 18 asn1_tRNA + 27 asp1_tRNA + 9 cysT_tRNA + 3 fmet_tRNA + 9 gln1_tRNA + 6 gln2_tRNA + 12 glu1_tRNA + 15 gly1_tRNA + 3 glyU_tRNA + 678 H+ + 9 ile1_tRNA + 15 leu1_tRNA + 15 leuU_tRNA + 12 leuZ_tRNA + 18 lys1_tRNA + 9 met1_tRNA + 1710 mg2 + 24 phe1_tRNA + 678 Phosphate + 3 pro2_tRNA + 3 proL_tRNA + rib_70_elo2_b0122_3_cplx + 3 ser1_tRNA + 3 ser2_tRNA + 21 serV_tRNA + 3 thr1_tRNA + 6 thr3_tRNA + 3 thrU_tRNA + 3 trpT_tRNA + 15 tyr1_tRNA + 3 val1_tRNA + 15 val2_tRNA + 3 val3_tRNA. tl_elo_b0122_3_rib2, no gene assigned.
- 684 EF-G.GTP + 36 EF-Tu.GTP.ala1-tRNA + 42 EF-Tu.GTP.ala2-tRNA + 24 EF-Tu.GTP.arg1-tRNA + 6 EF-Tu.GTP.argU-tRNA + 36 EF-Tu.GTP.asn1-tRNA + 54 EF-Tu.GTP.asp1-tRNA + 18 EF-Tu.GTP.cysT-tRNA + 18 EF-Tu.GTP.gln1-tRNA + 12 EF-Tu.GTP.gln2-tRNA + 24 EF-Tu.GTP.glu1-tRNA + 30 EF-Tu.GTP.gly1-tRNA + 6 EF-Tu.GTP.glyU-tRNA + 18 EF-Tu.GTP.ile1-tRNA + 30 EF-Tu.GTP.leu1-tRNA + 30 EF-Tu.GTP.leuU-tRNA + 24 EF-Tu.GTP.leuZ-tRNA + 42 EF-Tu.GTP.lys1-tRNA + 18 EF-Tu.GTP.met1-tRNA + 48 EF-Tu.GTP.phe1-tRNA + 6 EF-Tu.GTP.pro2-tRNA + 6 EF-Tu.GTP.proL-tRNA + 6 EF-Tu.GTP.ser1-tRNA + 6 EF-Tu.GTP.ser2-tRNA + 42 EF-Tu.GTP.serV-tRNA + 6 EF-Tu.GTP.thr1-tRNA + 12 EF-Tu.GTP.thr3-tRNA + 6 EF-Tu.GTP.thrU-tRNA + 6 EF-Tu.GTP.trpT-tRNA + 30 EF-Tu.GTP.tyr1-tRNA + 6 EF-Tu.GTP.val1-tRNA + 30 EF-Tu.GTP.val2-tRNA + 6 EF-Tu.GTP.val3-tRNA + 3420 mg2 + rib_ini_b0122_6 -> rib_70_elo1_b0122_6_cplx. tl_elo_b0122_6_rib1, no gene assigned.
- 678 H2O + rib_70_elo1_b0122_6_cplx -> 678 EF-G.GDP + 678 EF-Tu.GDP + 36 ala1_tRNA + 42 ala2_tRNA + 24 arg1_tRNA + 6 argU_tRNA + 36 asn1_tRNA + 54 asp1_tRNA + 18 cysT_tRNA + 6 fmet_tRNA + 18 gln1_tRNA + 12 gln2_tRNA + 24 glu1_tRNA + 30 gly1_tRNA + 6 glyU_tRNA + 1356 H+ + 18 ile1_tRNA + 30 leu1_tRNA + 30 leuU_tRNA + 24 leuZ_tRNA + 36 lys1_tRNA + 18 met1_tRNA + 3420 mg2 + 48 phe1_tRNA + 1356 Phosphate + 6 pro2_tRNA + 6 proL_tRNA + rib_70_elo2_b0122_6_cplx + 6 ser1_tRNA + 6 ser2_tRNA + 42 serV_tRNA + 6 thr1_tRNA + 12 thr3_tRNA + 6 thrU_tRNA + 6 trpT_tRNA + 30 tyr1_tRNA + 6 val1_tRNA + 30 val2_tRNA + 6 val3_tRNA. tl_elo_b0122_6_rib2, no gene assigned.